Glycolysis / Gluconeogenesis in Homo sapiens
Subsystem of blankName (saracardoso/Metabolic_Models), a genome-scale metabolic model of Homo sapiens. It holds 40 reactions and 81 genes.

- ethanol + NAD+ → acetaldehyde + H+ + NADH in the cytosol. MAR03905 (EC 1.1.1.1, 1.1.1.71), encoded by ADHFE1 or ADH6 or PTGR3 or ADH1A or ADH7 or ADH1B or ADH5 or ADH4 or ADH1C. PMID 10868354, 12491384, 12818203, 14674758, 15289102, 15299346, 15327949, 15682493, 15713978. Closed in the default model.
- acetaldehyde + H2O + NADP+ → acetate + 2 H+ + NADPH in the cytosol. MAR04283 (EC 1.2.1.5), encoded by ALDH3B1 or ALDH3A1 or ALDH3B2 or ALDH1A3. PMID 16411662, 2060039, 7779080, 8155713, 8605195, 9228057. Closed in the default model.
- acetate + ATP + CoA → acetyl-CoA + AMP + PPi in the cytosol. MAR04097 (EC 6.2.1.1), encoded by ACSS2. PMID 10843999, 11150295, 2884217, 4737256, 5995.
- acetate + ATP + H+ → acetyl adenylate + PPi in the cytosol. MAR04133 (EC 6.2.1.1), encoded by ACSS2. PMID 10843999, 14086739, 238571, 2901103.
- acetyl adenylate + CoA → acetyl-CoA + AMP + H+ in the cytosol. MAR04108 (EC 6.2.1.1), encoded by ACSS2. PMID 10843999, 14086739, 238571, 2901103.
- ethanol + NADP+ → acetaldehyde + H+ + NADPH in the cytosol. MAR03907 (EC 1.1.1.2), encoded by AKR1A1.
- CoA + NAD+ + pyruvate → acetyl-CoA + CO2 + NADH in the mitochondria. MAR04137 (EC 1.2.4.1, 2.3.1.12, 1.8.1.4, 1.2.1.51), encoded by DLD and PDHX and (PDHA1 or PDHA2) and DLAT and PDHB. PMID 11079566, 2643922, 8548923, 2249846.
- H+ + NADH + pyruvate ⇌ L-lactate + NAD+ in the peroxisome. MAR04281 (EC 1.1.1.27), encoded by LDHB or LDHA or UEVLD or LDHC or LDHAL6A or LDHAL6B. PMID 12042361, 17045662, 7449128, 9927705.
- acetaldehyde + H2O + NAD+ → acetate + 2 H+ + NADH in the mitochondria. MAR08357 (EC 1.2.1.3), encoded by ALDH3A2 or ALDH2 or ALDH1B1 or ALDH9A1 or ALDH7A1. Closed in the default model.
- acetate + ATP + CoA → acetyl-CoA + AMP + PPi in the mitochondria. MAR04099 (EC 6.2.1.1), encoded by ACSS3 or ACSS1. PMID 10843999, 11150295, 2884217, 4737256, 5995.
- H2O + methylglyoxal + NADP+ → 2 H+ + NADPH + pyruvate in the cytosol. MAR04360 (EC 1.2.1.49), encoded by PTGR3. PMID 20958, 4383524, 4391087, 6014, 7107625, 7107626, 7144586, 7763257, 7993370.
- H+ + NADH + pyruvate → L-lactate + NAD+ in the cytosol. MAR04388 (EC 1.1.1.27), encoded by LDHB or LDHA or UEVLD or LDHC or LDHAL6A or LDHAL6B. PMID 12042361, 17045662, 7449128, 9927705. Closed in the default model.
- 2-phospho-D-glycerate ⇌ H2O + PEP in the cytosol. MAR04363 (EC 4.2.1.11), encoded by ENO1 or ENO3 or ENO2. PMID 3536714, 7357031.
- ADP + H+ + PEP → ATP + pyruvate in the cytosol. MAR04358 (EC 2.7.1.40), encoded by PKM or TMEM54 or PKLR or HCN3. PMID 1009117, 7154942. Closed in the default model.
- 2-phospho-D-glycerate ⇌ 3-phospho-D-glycerate in the cytosol. MAR04365 (EC 5.4.2.11), encoded by PGAM2 or PGAM1 or BPGM or PGAM4. PMID 2840859, 6322090, 9688259.
- 1,3-bisphospho-D-glycerate + ADP ⇌ 3-phospho-D-glycerate + ATP in the cytosol. MAR04368 (EC 2.7.2.3), encoded by CRISP3 or PGK1 or MIA3 or PGK2. PMID 367367, 4203909.
- 1,3-bisphospho-D-glycerate + H2O → 3-phospho-D-glycerate + H+ + Pi in the cytosol. MAR04370 (EC 3.6.1.7), encoded by ACYP1 or ACYP2.
- 1,3-bisphospho-D-glycerate → 2,3-bisphospho-D-glycerate + H+ in the cytosol. MAR04371 (EC 5.4.2.1, 5.4.2.4), encoded by PGAM2 or PGAM1 or BPGM or PGAM4.
- 2,3-bisphospho-D-glycerate + H2O → 3-phospho-D-glycerate + Pi in the cytosol. MAR04372 (EC 3.1.3.13), encoded by BPGM.
- 1,3-bisphospho-D-glycerate + H+ + NADH ⇌ GAP + NAD+ + Pi in the cytosol. MAR04373 (EC 1.2.1.12), encoded by GAPDHS or GAPDH. PMID 12027953, 14993695, 3370218, 7144574.
- DHAP + GAP ⇌ fructose-1,6-bisphosphate in the cytosol. MAR04375 (EC 4.1.2.13), encoded by ALDOC or ALDOB or ALDOA or LOC112694756. PMID 10641038, 10797566, 12417303, 12676688, 1392515, 2752067.
- fructose-1,6-bisphosphate + H2O → fructose-6-phosphate + Pi in the cytosol. MAR04377 (EC 3.1.3.11), encoded by FBP2 or FBP1. PMID 15295071, 214743, 3032541. Closed in the default model.
- ATP + fructose-6-phosphate → ADP + fructose-1,6-bisphosphate + H+ in the cytosol. MAR04379 (EC 2.7.1.11), encoded by PFKP or PFKL or PFKM. PMID 12049998, 5667967.
- fructose-6-phosphate + UTP → fructose-1,6-bisphosphate + H+ + UDP in the cytosol. MAR04301 (EC 2.7.1.11), encoded by PFKP or PFKL or PFKM or CFAP410. PMID 11945275, 4276999.
- fructose-6-phosphate ⇌ glucose-6-phosphate in the cytosol. MAR04381 (EC 5.3.1.9), encoded by GPI. PMID 2272676, 2843500.
- beta-D-glucose-6-phosphate ⇌ glucose-6-phosphate in the cytosol. MAR07748 (EC 5.3.1.9), encoded by GPI.
- beta-D-glucose-6-phosphate ⇌ fructose-6-phosphate in the cytosol. MAR07749 (EC 5.3.1.9), encoded by GPI.
- DHAP ⇌ GAP in the cytosol. MAR04391 (EC 5.3.1.1), encoded by TPI1. PMID 1168838, 15262334, 15522269, 1959537, 2339591.
- glucose-1-phosphate → glucose-6-phosphate in the cytosol. MAR04396 (EC 5.4.2.2, 5.4.2.5, 5.4.2.6, 5.2.2.2), encoded by PGM1 or PGM5 or PGM2. PMID 600270. Closed in the default model.
- glucose-6-phosphate + H2O → glucose + Pi in the endoplasmic reticulum. MAR04521 (EC 3.1.3.9), encoded by G6PC1 or G6PC3 or G6PC2. PMID 12101013, 12485600, 1662952, 6291517, 6321405, 6935637.
- H+ + lipoamide + pyruvate → CO2 + S-acetyldihydrolipoamide in the mitochondria. MAR06410 (EC 1.2.4.1), encoded by (PDHA1 and PDHB) or (PDHA2 and PDHB). PMID 18032470, 2323578, 2748588.
- CoA + S-acetyldihydrolipoamide → acetyl-CoA + dihydrolipoamide in the mitochondria. MAR06412 (EC 2.3.1.12), encoded by (DLD and PDHA1 and DLAT and PDHB) or (DLD and DLAT and PDHA2 and PDHB). PMID 12108679, 14741190.
- beta-D-glucose ⇌ glucose in the cytosol. MAR07745 (EC 5.1.3.3), encoded by GALM.
- ATP + glucose → ADP + glucose-6-phosphate + H+ in the cytosol. MAR04394 (EC 2.7.1.1, 2.7.1.2, 2.7.1.147), encoded by GCK or HKDC1 or HK1 or ADPGK or HK2 or HK3. PMID 16906315, 7061426, 7150652, 8717435. Closed in the default model.
- ATP + beta-D-glucose → ADP + beta-D-glucose-6-phosphate + H+ in the cytosol. MAR07746 (EC 2.7.1.1, 2.7.1.2), encoded by GCK or HKDC1 or HK1 or HK2 or HK3. Closed in the default model.
- ADP + beta-D-glucose → AMP + beta-D-glucose-6-phosphate + H+ in the cytosol. MAR07747 (EC 2.7.1.147), encoded by ADPGK.
- ethanol + H2O2 → acetaldehyde + 2 H2O in the peroxisome. MAR08360 (EC 1.11.1.6), encoded by CAT.
- ethanol + H+ + NADPH + O2 → acetaldehyde + 2 H2O + NADP+ in the cytosol. MAR08757, encoded by CYP2E1.
- FAD [mitochondria] + sn-glycerol-3-phosphate [cytosol] → DHAP [cytosol] + FADH2 [mitochondria]. Glycerol-3-Phosphate Dehydrogenase (FAD), Mitochondrial (EC 1.1.99.5), encoded by GPD2. PMID 11385633, 8549872.
- DHAP + erythrose-4-phosphate → sedoheptulose-1,7-bisphosphate in the cytosol. MAR04355 (EC 4.1.2.13), encoded by ALDOC or ALDOB or ALDOA or LOC112694756. PMID 10214945, 2198022, 4052378, 4084320, 6952783.

Genes: ADHFE1, ADH6, PTGR3, ADH1A, ADH7, ADH1B, ADH5, ADH4, ADH1C, AKR1A1, ACSS2, ACSS3, ACSS1, DLD, PDHX, PDHA1, PDHA2, DLAT, PDHB, LDHB, LDHA, UEVLD, LDHC, LDHAL6A, LDHAL6B, ALDH3B1, ALDH3A1, ALDH3B2, ALDH1A3, ALDH3A2, ALDH2, ALDH1B1, ALDH9A1, ALDH7A1, PFKP, PFKL, PFKM, CFAP410, ALDOC, ALDOB, ALDOA, LOC112694756, PKM, TMEM54, PKLR, HCN3, ENO1, ENO3, ENO2, PGAM2, PGAM1, BPGM, PGAM4, CRISP3, PGK1, MIA3, PGK2, ACYP1, ACYP2, GAPDHS, GAPDH, FBP2, FBP1, GPI, TPI1, GCK, HKDC1, HK1, ADPGK, HK2, HK3, PGM1, PGM5, PGM2, G6PC1, G6PC3, G6PC2, GALM, CAT, CYP2E1, GPD2